Pathway: Metabolic pathways - Nocardioides aromaticivorans (part 5 of 8)
KEGG pathway naro01100
Organism: Nocardioides aromaticivorans (Prokaryotes > Bacteria > Actinomycetota > Nocardioides)
Derived from the reference map by orthology, which does not show that the pathway is active here.

Further reactions
  3-Oxodecanoyl-[acp] <=> (3R)-3-Hydroxydecanoyl-[acyl-carrier protein]. (3R)-3-Hydroxydecanoyl-[acyl-carrier protein] + NADP+ <=> 3-Oxodecanoyl-[acp] + NADPH (R04534, EC 1.1.1.100). Catalysed by 3-oxoacyl-[acyl-carrier protein] reductase: CFH99_02160, CFH99_02995, CFH99_04315, CFH99_07450, CFH99_11445, CFH99_12930, CFH99_12965, CFH99_20675.
  Decanoyl-[acp] + Malonyl-[acyl-carrier protein] <=> 3-Oxododecanoyl-[acp]. Decanoyl-[acp] + Malonyl-[acyl-carrier protein] <=> 3-Oxododecanoyl-[acp] + CO2 + Acyl-carrier protein (R04963, EC 2.3.1.179). Catalysed by 3-oxoacyl-[acyl-carrier-protein] synthase II: fabF.
  3-Oxododecanoyl-[acp] <=> (3R)-3-Hydroxydodecanoyl-[acyl-carrier protein]. (3R)-3-Hydroxydodecanoyl-[acyl-carrier protein] + NADP+ <=> 3-Oxododecanoyl-[acp] + NADPH + H+ (R04964, EC 1.1.1.100). Catalysed by 3-oxoacyl-[acyl-carrier protein] reductase: CFH99_02160, CFH99_02995, CFH99_04315, CFH99_07450, CFH99_11445, CFH99_12930, CFH99_12965, CFH99_20675.
  Dodecanoyl-[acyl-carrier protein] + Malonyl-[acyl-carrier protein] <=> 3-Oxotetradecanoyl-[acp]. Dodecanoyl-[acyl-carrier protein] + Malonyl-[acyl-carrier protein] <=> 3-Oxotetradecanoyl-[acp] + CO2 + Acyl-carrier protein (R04726, EC 2.3.1.179). Catalysed by 3-oxoacyl-[acyl-carrier-protein] synthase II: fabF.
  3-Oxotetradecanoyl-[acp] <=> (3R)-3-Hydroxytetradecanoyl-[acyl-carrier protein]. (3R)-3-Hydroxytetradecanoyl-[acyl-carrier protein] + NADP+ <=> 3-Oxotetradecanoyl-[acp] + NADPH + H+ (R04566, EC 1.1.1.100). Catalysed by 3-oxoacyl-[acyl-carrier protein] reductase: CFH99_02160, CFH99_02995, CFH99_04315, CFH99_07450, CFH99_11445, CFH99_12930, CFH99_12965, CFH99_20675.
  Tetradecanoyl-[acp] + Malonyl-[acyl-carrier protein] <=> 3-Oxohexadecanoyl-[acp]. Tetradecanoyl-[acp] + Malonyl-[acyl-carrier protein] <=> 3-Oxohexadecanoyl-[acp] + CO2 + Acyl-carrier protein (R04968, EC 2.3.1.179). Catalysed by 3-oxoacyl-[acyl-carrier-protein] synthase II: fabF.
  3-Oxohexadecanoyl-[acp] <=> (3R)-3-Hydroxypalmitoyl-[acyl-carrier protein]. (3R)-3-Hydroxypalmitoyl-[acyl-carrier protein] + NADP+ <=> 3-Oxohexadecanoyl-[acp] + NADPH + H+ (R04543, EC 1.1.1.100). Catalysed by 3-oxoacyl-[acyl-carrier protein] reductase: CFH99_02160, CFH99_02995, CFH99_04315, CFH99_07450, CFH99_11445, CFH99_12930, CFH99_12965, CFH99_20675.
  (25R)-3alpha,7alpha,12alpha-Trihydroxy-5beta-cholestan-26-oyl-CoA <=> (25S)-3alpha,7alpha,12alpha-Trihydroxy-5beta-cholestan-26-oyl-CoA (R08734, EC 5.1.99.4). Catalysed by alpha-methylacyl-CoA racemase: CFH99_01045.
  (25R)-3alpha,7alpha-Dihydroxy-5beta-cholestanoyl-CoA <=> (25S)-3alpha,7alpha-Dihydroxy-5beta-cholestanoyl-CoA (R08739, EC 5.1.99.4). Catalysed by alpha-methylacyl-CoA racemase: CFH99_01045.
  Obtusifoliol <=> 4alpha-Methyl-5alpha-ergosta-8,14,24(28)-trien-3beta-ol. Obtusifoliol + 3 [Reduced NADPH---hemoprotein reductase] + 3 Oxygen <=> 4alpha-Methyl-5alpha-ergosta-8,14,24(28)-trien-3beta-ol + Formate + 3 [Oxidized NADPH---hemoprotein reductase] + 4 H2O (R05731, EC 1.14.14.154). Catalysed by sterol 14alpha-demethylase: CFH99_04145.
  3-Hydroxypropionyl-CoA <=> Propenoyl-CoA. 3-Hydroxypropionyl-CoA <=> Propenoyl-CoA + H2O (R03045, EC 4.2.1.17). Catalysed by enoyl-CoA hydratase: CFH99_08870, CFH99_16765; 3-hydroxyacyl-CoA dehydrogenase / enoyl-CoA hydratase / 3-hydroxybutyryl-CoA epimerase: CFH99_01080.
  (3S)-Citramalyl-CoA <=> Acetyl-CoA + Pyruvate (R00237, EC 4.1.3.25). Catalysed by malyl-CoA/(S)-citramalyl-CoA lyase: CFH99_21490.
  Lanosterol <=> 4,4-Dimethyl-5alpha-cholesta-8,14,24-trien-3beta-ol. Lanosterol + 3 [Reduced NADPH---hemoprotein reductase] + 3 Oxygen <=> 4,4-Dimethyl-5alpha-cholesta-8,14,24-trien-3beta-ol + Formate + 3 [Oxidized NADPH---hemoprotein reductase] + 4 H2O (R05640, EC 1.14.14.154). Catalysed by sterol 14alpha-demethylase: CFH99_04145.
  Long-chain trans-2-enoyl-[acyl-carrier protein] => Long-chain acyl-[acyl-carrier protein]. Long-chain acyl-[acyl-carrier protein] + NAD+ <=> Long-chain trans-2-enoyl-[acyl-carrier protein] + NADH + H+ (R13261, EC 1.3.1.118). Catalysed by meromycolic acid enoyl-[acyl-carrier protein] reductase: CFH99_12925.
  Very-long-chain trans-2-enoyl-[acyl-carrier protein] => Very-long-chain acyl-[acyl-carrier protein]. Very-long-chain acyl-[acyl-carrier protein] + NAD+ <=> Very-long-chain trans-2-enoyl-[acyl-carrier protein] + NADH + H+ (R13265, EC 1.3.1.118). Catalysed by meromycolic acid enoyl-[acyl-carrier protein] reductase: CFH99_12925.
  Ultra-long-chain mono-unsaturated trans-2-enoyl-[acyl-carrier protein] <=> Ultra-long-chain mono-unsaturated acyl-[acyl-carrier protein]. Ultra-long-chain mono-unsaturated acyl-[acyl-carrier protein] + NAD+ <=> Ultra-long-chain mono-unsaturated trans-2-enoyl-[acyl-carrier protein] + NADH + H+ (R13269, EC 1.3.1.118). Catalysed by meromycolic acid enoyl-[acyl-carrier protein] reductase: CFH99_12925.
  Ultra-long-chain di-unsaturated trans-2-enoyl-[acyl-carrier protein] <=> Ultra-long-chain di-unsaturated acyl-[acyl-carrier protein]. Ultra-long-chain di-unsaturated acyl-[acyl-carrier protein] + NAD+ <=> Ultra-long-chain di-unsaturated trans-2-enoyl-[acyl-carrier protein] + NADH + H+ (R13273, EC 1.3.1.118). Catalysed by meromycolic acid enoyl-[acyl-carrier protein] reductase: CFH99_12925.
  2-Hydroxymuconate semialdehyde <=> 2-Hydroxymuconate. 2-Hydroxymuconate semialdehyde + NAD+ + H2O <=> 2-Hydroxymuconate + NADH + H+ (R02762, EC 1.2.1.85). Catalysed by aminomuconate-semialdehyde/2-hydroxymuconate-6-semialdehyde dehydrogenase: CFH99_04920.
  2-Hydroxy-5-methyl-cis,cis-muconic semialdehyde <=> 2-Hydroxy-5-methyl-cis,cis-muconate. 2-Hydroxy-5-methyl-cis,cis-muconic semialdehyde + NAD+ + H2O <=> 2-Hydroxy-5-methyl-cis,cis-muconate + NADH + H+ (R05353, EC 1.2.1.85). Catalysed by aminomuconate-semialdehyde/2-hydroxymuconate-6-semialdehyde dehydrogenase: CFH99_04920.
  OPC8-CoA <=> trans-2-Enoyl-OPC8-CoA. OPC8-CoA + FAD <=> trans-2-Enoyl-OPC8-CoA + FADH2 (R07888, EC 1.3.3.6). Catalysed by acyl-CoA oxidase: CFH99_02840.
  3-Oxo-OPC8-CoA <=> OPC6-CoA. OPC6-CoA + Acetyl-CoA <=> CoA + 3-Oxo-OPC8-CoA (R07891, EC 2.3.1.16). Catalysed by acetyl-CoA acyltransferase: CFH99_13395, CFH99_13465, CFH99_04680, CFH99_08940.
  OPC6-CoA <=> trans-2-Enoyl-OPC6-CoA. OPC6-CoA + FAD <=> trans-2-Enoyl-OPC6-CoA + FADH2 (R07892, EC 1.3.3.6). Catalysed by acyl-CoA oxidase: CFH99_02840.
  3-Oxo-OPC6-CoA <=> OPC4-CoA. OPC4-CoA + Acetyl-CoA <=> CoA + 3-Oxo-OPC6-CoA (R07895, EC 2.3.1.16). Catalysed by acetyl-CoA acyltransferase: CFH99_13395, CFH99_13465, CFH99_04680, CFH99_08940.
  OPC4-CoA <=> trans-2-Enoyl-OPC4-CoA. OPC4-CoA + FAD <=> trans-2-Enoyl-OPC4-CoA + FADH2 (R07896, EC 1.3.3.6). Catalysed by acyl-CoA oxidase: CFH99_02840.
  3-Oxo-OPC4-CoA <=> (+)-7-Isojasmonic acid CoA. (+)-7-Isojasmonic acid CoA + Acetyl-CoA <=> CoA + 3-Oxo-OPC4-CoA (R07899, EC 2.3.1.16). Catalysed by acetyl-CoA acyltransferase: CFH99_13395, CFH99_13465, CFH99_04680, CFH99_08940.
  D-Erythrose 4-phosphate + Glycerone phosphate <=> Sedoheptulose 1,7-bisphosphate. Sedoheptulose 1,7-bisphosphate <=> Glycerone phosphate + D-Erythrose 4-phosphate (R01829, EC 4.1.2.13). Catalysed by fructose-bisphosphate aldolase, class II: CFH99_21220.
  5'-Methylthioadenosine <=> 5-Methylthio-D-ribose. 5'-Methylthioadenosine + H2O <=> Adenine + 5-Methylthio-D-ribose (R01401, EC 3.2.2.9). Catalysed by adenosylhomocysteine nucleosidase: CFH99_12795.
  5'-Methylthioadenosine <=> S-Methyl-5-thio-D-ribose 1-phosphate. 5'-Methylthioadenosine + Orthophosphate <=> Adenine + S-Methyl-5-thio-D-ribose 1-phosphate (R01402, EC 2.4.2.28). Catalysed by purine-nucleoside/S-methyl-5'-thioadenosine phosphorylase / adenosine deaminase: CFH99_10750.
  Cobalt-sirohydrochlorin <=> Cobalt-factor III. Cobalt-sirohydrochlorin + S-Adenosyl-L-methionine <=> Cobalt-factor III + S-Adenosyl-L-homocysteine (R05808, EC 2.1.1.151). Catalysed by precorrin-2 C20-methyltransferase / precorrin-3B C17-methyltransferase: CFH99_15695.
  Cobalt-precorrin 4 <=> Cobalt-precorrin 5A. Cobalt-precorrin 4 + S-Adenosyl-L-methionine <=> Cobalt-precorrin 5A + S-Adenosyl-L-homocysteine (R05810, EC 2.1.1.271). Catalysed by precorrin-4/cobalt-precorrin-4 C11-methyltransferase: CFH99_15705.
  Cobalt-precorrin 6 <=> Cobalt-dihydro-precorrin 6. Cobalt-precorrin 6 + NADH + H+ <=> Cobalt-dihydro-precorrin 6 + NAD+ (R05812, EC 1.3.1.106). Catalysed by precorrin-6A/cobalt-precorrin-6A reductase: CFH99_15770.
  Cobalt-dihydro-precorrin 6 <=> Cobalt-precorrin 7. Cobalt-dihydro-precorrin 6 + S-Adenosyl-L-methionine <=> Cobalt-precorrin 7 + S-Adenosyl-L-homocysteine + CO2 (R07774, EC 2.1.1.196). Catalysed by precorrin-6B C5,15-methyltransferase / cobalt-precorrin-6B C5,C15-methyltransferase: CFH99_15700.
  Cobalt-precorrin 7 <=> Cobalt-precorrin 8. Cobalt-precorrin 7 + S-Adenosyl-L-methionine <=> Cobalt-precorrin 8 + S-Adenosyl-L-homocysteine (R07775, EC 2.1.1.289). Catalysed by precorrin-6B C5,15-methyltransferase / cobalt-precorrin-6B C5,C15-methyltransferase: CFH99_15700.
  Cobalt-precorrin 8 <=> Cobyrinate (R05814, EC 5.4.99.60). Catalysed by precorrin-8X/cobalt-precorrin-8 methylmutase: cobH.
  Chorismate <=> 2-Amino-2-deoxyisochorismate. 2-Amino-2-deoxyisochorismate + L-Glutamate <=> Chorismate + L-Glutamine (R08956, EC 2.6.1.86). Catalysed by 2-amino-4-deoxychorismate synthase: CFH99_01700.
  Dolichyl phosphate D-mannose + [Protein]-L-serine <=> (Man)1 (Ser/Thr)1. Dolichyl phosphate D-mannose + [Protein]-L-serine <=> Dolichyl phosphate + G13027 (R07620, EC 2.4.1.109). Catalysed by dolichyl-phosphate-mannose-protein mannosyltransferase: CFH99_05490.
  5-Aminopentanoate <=> 5-Oxopentanoate. 5-Aminopentanoate + 2-Oxoglutarate <=> 5-Oxopentanoate + L-Glutamate (R02274, EC 2.6.1.48). Catalysed by 4-aminobutyrate aminotransferase / (S)-3-amino-2-methylpropionate transaminase / 5-aminovalerate transaminase: gabT.
  5-Oxopentanoate <=> Glutarate. 5-Oxopentanoate + NAD+ + H2O <=> Glutarate + NADH + H+ (R02401, EC 1.2.1.20). Catalysed by succinate-semialdehyde dehydrogenase / glutarate-semialdehyde dehydrogenase: CFH99_02200, CFH99_04950, gabD2, CFH99_22755, CFH99_23575, CFH99_24785.
  (S)-2-Hydroxyglutarate <=> 2-Oxoglutarate. (S)-2-Hydroxyglutarate + Quinone <=> 2-Oxoglutarate + Hydroquinone (R12217, EC 1.1.5.13). Catalysed by (S)-2-hydroxyglutarate dehydrogenase: CFH99_08750.
  Glutaryl-CoA <=> Crotonoyl-CoA. Glutaryl-CoA + Electron-transferring flavoprotein <=> Crotonoyl-CoA + Reduced electron-transferring flavoprotein + CO2 (R02488, EC 1.3.8.6). Catalysed by glutaryl-CoA dehydrogenase: CFH99_08025.
  L-2-Aminoadipate 6-semialdehyde <=> L-2-Aminoadipate (R13037). Catalysed by L-aminoadipate-semialdehyde dehydrogenase: CFH99_05920.
  D-Glycerate <=> 2-Phospho-D-glycerate. D-Glycerate + ATP <=> 2-Phospho-D-glycerate + ADP (R08572, EC 2.7.1.165). Catalysed by glycerate 2-kinase: CFH99_02350, CFH99_10275.
  2-Phosphoglycolate <=> Glycolate. 2-Phosphoglycolate + H2O <=> Glycolate + Orthophosphate (R01334, EC 3.1.3.18). Catalysed by phosphoglycolate phosphatase: CFH99_13320.
  Glycolate + Oxygen <=> Glyoxylate + Hydrogen peroxide (R00475, EC 1.1.3.15). Catalysed by glycolate dehydrogenase FAD-linked subunit: CFH99_18930.
  Malonyl-[acp] methyl ester <=> 3-Ketoglutaryl-[acp] methyl ester. Malonyl-[acp] methyl ester + Malonyl-[acyl-carrier protein] <=> 3-Ketoglutaryl-[acp] methyl ester + CO2 + Acyl-carrier protein (R10115, EC 2.3.1.179). Catalysed by 3-oxoacyl-[acyl-carrier-protein] synthase II: fabF.
  3-Ketoglutaryl-[acp] methyl ester <=> 3-Hydroxyglutaryl-[acp] methyl ester. 3-Ketoglutaryl-[acp] methyl ester + NADPH + H+ <=> 3-Hydroxyglutaryl-[acp] methyl ester + NADP+ (R10116, EC 1.1.1.100). Catalysed by 3-oxoacyl-[acyl-carrier protein] reductase: CFH99_02160, CFH99_02995, CFH99_04315, CFH99_07450, CFH99_11445, CFH99_12930, CFH99_12965, CFH99_20675.
  Glutaryl-[acp] methyl ester <=> 3-Ketopimeloyl-[acp] methyl ester. Glutaryl-[acp] methyl ester + Malonyl-[acyl-carrier protein] <=> 3-Ketopimeloyl-[acp] methyl ester + CO2 + Acyl-carrier protein (R10119, EC 2.3.1.179). Catalysed by 3-oxoacyl-[acyl-carrier-protein] synthase II: fabF.
  3-Ketopimeloyl-[acp] methyl ester <=> 3-Hydroxypimeloyl-[acp] methyl ester. 3-Ketopimeloyl-[acp] methyl ester + NADPH + H+ <=> 3-Hydroxypimeloyl-[acp] methyl ester + NADP+ (R10120, EC 1.1.1.100). Catalysed by 3-oxoacyl-[acyl-carrier protein] reductase: CFH99_02160, CFH99_02995, CFH99_04315, CFH99_07450, CFH99_11445, CFH99_12930, CFH99_12965, CFH99_20675.
  Uridine <=> alpha-D-Ribose 1-phosphate. Uridine + Orthophosphate <=> Uracil + alpha-D-Ribose 1-phosphate (R01876, EC 2.4.2.2). Catalysed by purine/pyrimidine-nucleoside phosphorylase: CFH99_05780.
  D-Ribulose 1-phosphate <=> Glycerone phosphate. D-Ribulose 1-phosphate <=> Glycerone phosphate + Glycolaldehyde (R12696, EC 4.1.2.17). Catalysed by L-fuculose-phosphate aldolase: CFH99_01605.
  2-Methoxy-6-all-trans-polyprenyl-1,4-benzoquinol <=> 5-Methoxy-2-methyl-3-(all-trans-polyprenyl)benzene-1,4-diol. S-Adenosyl-L-methionine + 2-Methoxy-6-all-trans-polyprenyl-1,4-benzoquinol <=> S-Adenosyl-L-homocysteine + 5-Methoxy-2-methyl-3-(all-trans-polyprenyl)benzene-1,4-diol (R09737, EC 2.1.1.201). Catalysed by demethylmenaquinone methyltransferase / 2-methoxy-6-polyprenyl-1,4-benzoquinol methylase: CFH99_03375.
  Xylitol <=> D-Xylulose. Xylitol + NAD+ <=> D-Xylulose + NADH + H+ (R01896, EC 1.1.1.14). Catalysed by L-iditol 2-dehydrogenase: CFH99_00890.
  D-Xylulose <=> D-Xylulose 5-phosphate. ATP + D-Xylulose <=> ADP + D-Xylulose 5-phosphate (R01639, EC 2.7.1.17). Catalysed by xylulokinase: xylB (CFH99_04790), xylB (CFH99_19225).
  4-Methylbenzyl alcohol <=> p-Tolualdehyde. 4-Methylbenzyl alcohol + NAD+ <=> p-Tolualdehyde + NADH + H+ (R05282, EC 1.1.1.90). Catalysed by aryl-alcohol dehydrogenase: CFH99_10285.
  2-Methylbenzyl alcohol <=> 2-Methylbenzaldehyde. 2-Methylbenzyl alcohol + NAD+ <=> 2-Methylbenzaldehyde + NADH + H+ (R05348, EC 1.1.1.90). Catalysed by aryl-alcohol dehydrogenase: CFH99_10285.
  3-Methylbenzyl alcohol <=> 3-Methylbenzaldehyde. 3-Methylbenzyl alcohol + NAD+ <=> 3-Methylbenzaldehyde + NADH + H+ (R05347, EC 1.1.1.90). Catalysed by aryl-alcohol dehydrogenase: CFH99_10285.
  2-(1,2-Epoxy-1,2-dihydrophenyl)acetyl-CoA <=> 2-Oxepin-2(3H)-ylideneacetyl-CoA (R09837, EC 5.3.3.18). Catalysed by 2-(1,2-epoxy-1,2-dihydrophenyl)acetyl-CoA isomerase: CFH99_02780, CFH99_04345, CFH99_04380.
  3-Oxo-5,6-dehydrosuberyl-CoA <=> 5-Carboxy-2-pentenoyl-CoA. 3-Oxo-5,6-dehydrosuberyl-CoA + CoA <=> 5-Carboxy-2-pentenoyl-CoA + Acetyl-CoA (R09839, EC 2.3.1.223). Catalysed by 2-(1,2-epoxy-1,2-dihydrophenyl)acetyl-CoA isomerase: CFH99_02780, CFH99_04345, CFH99_04380.
  5-Carboxy-2-pentenoyl-CoA <=> (3S)-3-Hydroxyadipyl-CoA. 5-Carboxy-2-pentenoyl-CoA + H2O <=> (3S)-3-Hydroxyadipyl-CoA (R06942, EC 4.2.1.17). Catalysed by enoyl-CoA hydratase: CFH99_08870, CFH99_16765; 3-hydroxyacyl-CoA dehydrogenase / enoyl-CoA hydratase / 3-hydroxybutyryl-CoA epimerase: CFH99_01080.
  (3S)-3-Hydroxyadipyl-CoA <=> 3-Oxoadipyl-CoA. (3S)-3-Hydroxyadipyl-CoA + NAD+ <=> 3-Oxoadipyl-CoA + NADH + H+ (R06941, EC 1.1.1.157, 1.1.1.35). Catalysed by 3-hydroxybutyryl-CoA dehydrogenase: CFH99_09990, CFH99_21785; 3-hydroxyacyl-CoA dehydrogenase / enoyl-CoA hydratase / 3-hydroxybutyryl-CoA epimerase: CFH99_01080.
  3-Oxoadipyl-CoA <=> Succinyl-CoA. Succinyl-CoA + Acetyl-CoA <=> CoA + 3-Oxoadipyl-CoA (R00829, EC 2.3.1.16). Catalysed by acetyl-CoA acyltransferase: CFH99_13395, CFH99_13465, CFH99_04680, CFH99_08940.
  GDP-mannose <=> GDP-L-galactose (R00889, EC 5.1.3.18). Catalysed by GDP-D-mannose 3', 5'-epimerase: CFH99_20725.
  Pyruvate <=> L-Alanine. L-Alanine + 2-Oxoglutarate <=> Pyruvate + L-Glutamate (R00258, EC 2.6.1.2). Catalysed by alanine-synthesizing transaminase: CFH99_24895.
  5,10-Methylenetetrahydromethanopterin <=> 5-Methyl-5,6,7,8-tetrahydromethanopterin. 5,10-Methylenetetrahydromethanopterin + Reduced coenzyme F420 <=> 5-Methyl-5,6,7,8-tetrahydromethanopterin + Coenzyme F420 (R04464, EC 1.5.98.2). Catalysed by 5,10-methylenetetrahydromethanopterin reductase: CFH99_04900.
  (6Z,9Z,12Z,15Z,18Z,21Z)-Tetracosahexaenoyl-CoA => (2E,6Z,9Z,12Z,15Z,18Z,21Z)-Tetracosaheptaenoyl-CoA. (6Z,9Z,12Z,15Z,18Z,21Z)-Tetracosahexaenoyl-CoA + Oxygen <=> (2E,6Z,9Z,12Z,15Z,18Z,21Z)-Tetracosaheptaenoyl-CoA + Hydrogen peroxide (R07934, EC 1.3.3.6). Catalysed by acyl-CoA oxidase: CFH99_02840.
  (6Z,9Z,12Z,15Z,18Z)-Tetracosapentaenoyl-CoA => (2E,6Z,9Z,12Z,15Z,18Z)-Tetracosahexaenoyl-CoA. (6Z,9Z,12Z,15Z,18Z)-Tetracosapentaenoyl-CoA + Oxygen <=> (2E,6Z,9Z,12Z,15Z,18Z)-Tetracosahexaenoyl-CoA + Hydrogen peroxide (R07950, EC 1.3.3.6). Catalysed by acyl-CoA oxidase: CFH99_02840.
  Anthraniloyl-CoA <=> 2-Methylquinolin-4-ol. Anthraniloyl-CoA + 2 Malonyl-CoA <=> 2-Methylquinolin-4-ol + 3 CO2 + 3 CoA (R12049, EC 2.3.1.-). Catalysed by acyl carrier protein: CFH99_02985, CFH99_15935, CFH99_20685.
  Indoleglycerol phosphate <=> Indole. Indoleglycerol phosphate <=> Indole + D-Glyceraldehyde 3-phosphate (R02340, EC 4.2.1.20). Catalysed by tryptophan synthase alpha chain: CFH99_10900; tryptophan synthase beta chain: trpB.
  Acetate <=> Acetyl-CoA. ATP + Acetate + CoA <=> AMP + Diphosphate + Acetyl-CoA (R00235, EC 6.2.1.1). Catalysed by acetyl-CoA synthetase: acs (CFH99_01765), CFH99_05015.
  2-Aminomuconate semialdehyde <=> 2-Aminomuconate. 2-Aminomuconate semialdehyde + NAD+ + H2O <=> 2-Aminomuconate + H+ + NADH (R03889, EC 1.2.1.32). Catalysed by aminomuconate-semialdehyde/2-hydroxymuconate-6-semialdehyde dehydrogenase: CFH99_04920.
  5,10-Methylenetetrahydrofolate <=> 5-Methyltetrahydrofolate. 5-Methyltetrahydrofolate + NAD+ <=> 5,10-Methylenetetrahydrofolate + NADH + H+ (R07168, EC 1.5.1.54). Catalysed by methylenetetrahydrofolate reductase (NADH): metF (CFH99_10630).
  2-Oxo-3-hydroxy-4-phosphobutanoate <=> O-Phospho-4-hydroxy-L-threonine. O-Phospho-4-hydroxy-L-threonine + 2-Oxoglutarate <=> 2-Oxo-3-hydroxy-4-phosphobutanoate + L-Glutamate (R05085, EC 2.6.1.52). Catalysed by phosphoserine aminotransferase: CFH99_03850.
  Pyridoxine phosphate <=> Pyridoxal phosphate. Pyridoxine phosphate + Oxygen <=> Hydrogen peroxide + Pyridoxal phosphate (R00278, EC 1.4.3.5). Catalysed by pyridoxamine 5'-phosphate oxidase: pdxH (CFH99_03920).
  L-Lysine <=> Cadaverine. L-Lysine <=> Cadaverine + CO2 (R00462, EC 4.1.1.18). Catalysed by lysine decarboxylase: CFH99_01785.
  Thiamin monophosphate <=> Thiamine. Thiamin monophosphate + H2O <=> Thiamine + Orthophosphate (R02135, EC 3.1.3.100). Catalysed by ribosome biogenesis GTPase / thiamine phosphate phosphatase: rsgA (CFH99_09525).
  UDP-N-acetyl-alpha-D-glucosamine <=> UDP-2-acetamido-2,6-dideoxy-beta-L-arabino-hexos-4-ulose. UDP-N-acetyl-alpha-D-glucosamine <=> UDP-2-acetamido-2,6-dideoxy-beta-L-arabino-hexos-4-ulose + H2O (R09697, EC 4.2.1.115). Catalysed by UDP-N-acetylglucosamine 4,6-dehydratase: pseB (CFH99_02955).
  2-trans,6-trans-Farnesal <=> Farnesoic acid. 2-trans,6-trans-Farnesal + NAD+ + H2O <=> Farnesoic acid + NADH + H+ (R08146, EC 1.2.1.3). Catalysed by aldehyde dehydrogenase (NAD+): CFH99_01505, CFH99_04160, CFH99_18795, CFH99_19310, CFH99_24625.
  (S)-Malate <=> Glyoxylate. (S)-Malate + CoA <=> Acetyl-CoA + H2O + Glyoxylate (R00472, EC 2.3.3.9). Catalysed by malate synthase: CFH99_02255.
  L-Threonine <=> 2-Oxobutanoate. L-Threonine <=> 2-Oxobutanoate + Ammonia (R00996, EC 4.3.1.19). Catalysed by threonine dehydratase: CFH99_21215.
  S-Adenosyl-L-homocysteine <=> S-Ribosyl-L-homocysteine. S-Adenosyl-L-homocysteine + H2O <=> S-Ribosyl-L-homocysteine + Adenine (R00194, EC 3.2.2.9). Catalysed by adenosylhomocysteine nucleosidase: CFH99_12795.
  6-Amino-6-deoxyfutalosine <=> Futalosine. 6-Amino-6-deoxyfutalosine + H2O <=> Futalosine + Ammonia (R10695, EC 3.5.4.40). Catalysed by aminodeoxyfutalosine deaminase: CFH99_08020.
  Pseudaminic acid <=> CMP-pseudaminic acid. Pseudaminic acid + CTP <=> CMP-pseudaminic acid + Diphosphate (R09843, EC 2.7.7.81). Catalysed by pseudaminic acid cytidylyltransferase: pseF (CFH99_19665).
  Very-long-chain acyl-CoA <=> Very-long-chain alpha-carboxyacyl-CoA. ATP + Very-long-chain acyl-CoA + HCO3- <=> ADP + Orthophosphate + Very-long-chain alpha-carboxyacyl-CoA (R13256, EC 6.4.1.-). Catalysed by acetyl-CoA/propionyl-CoA/long-chain acyl-CoA carboxylase, biotin carboxylase, biotin carboxyl carrier protein: CFH99_18520, CFH99_23395, CFH99_24545; propionyl-CoA/long-chain acyl-CoA carboxylase carboxyl transferase subunit: CFH99_18430; acyl-CoA carboxylase epsilon subunit: CFH99_18435.
  (2R)-O-Phospho-3-sulfolactate <=> (2R)-3-Sulfolactate. (2R)-O-Phospho-3-sulfolactate + H2O <=> (2R)-3-Sulfolactate + Orthophosphate (R05789, EC 3.1.3.71). Catalysed by 2-phosphosulfolactate phosphatase: CFH99_12035.
  (2R)-3-Sulfolactate <=> 3-Sulfopyruvate. (2R)-3-Sulfolactate + NAD+ <=> 3-Sulfopyruvate + NADH + H+ (R07136, EC 1.1.1.37). Catalysed by malate dehydrogenase: CFH99_19040.
  Propanoyl-CoA <=> Propenoyl-CoA. Propanoyl-CoA + Oxygen <=> Propenoyl-CoA + Hydrogen peroxide (R12356, EC 1.3.3.6). Catalysed by acyl-CoA oxidase: CFH99_02840.
  3-Oxopropanoate <=> Acetyl-CoA. 3-Oxopropanoate + CoA + NAD+ <=> Acetyl-CoA + CO2 + NADH + H+ (R00705, EC 1.2.1.18, 1.2.1.27). Catalysed by malonate-semialdehyde dehydrogenase (acetylating) / methylmalonate-semialdehyde dehydrogenase: mmsA (CFH99_01130), mmsA (CFH99_14845).
  3-Oxopropanoate <=> Acetyl-CoA. 3-Oxopropanoate + CoA + NADP+ <=> Acetyl-CoA + CO2 + NADPH + H+ (R00706, EC 1.2.1.18). Catalysed by malonate-semialdehyde dehydrogenase (acetylating) / methylmalonate-semialdehyde dehydrogenase: mmsA.
  3,4-Dihydroxyphenylacetate <=> 2-Hydroxy-5-carboxymethylmuconate semialdehyde. 3,4-Dihydroxyphenylacetate + Oxygen <=> 2-Hydroxy-5-carboxymethylmuconate semialdehyde (R03303, EC 1.13.11.15). Catalysed by 3,4-dihydroxyphenylacetate 2,3-dioxygenase: CFH99_04925.
  L-Ribulose 5-phosphate <=> D-Xylulose 5-phosphate (R05850, EC 5.1.3.4). Catalysed by L-ribulose-5-phosphate 4-epimerase: CFH99_22130.
  L-Serine <=> Pyruvate. L-Serine <=> Pyruvate + Ammonia (R00220, EC 4.3.1.17, 4.3.1.19). Catalysed by L-serine dehydratase: CFH99_02175, CFH99_12425; threonine dehydratase: CFH99_21215.
  3-Aminopropanal <=> beta-Alanine. 3-Aminopropanal + NAD+ + H2O <=> beta-Alanine + NADH + H+ (R00904, EC 1.2.1.3). Catalysed by aldehyde dehydrogenase (NAD+): CFH99_01505, CFH99_04160, CFH99_18795, CFH99_19310, CFH99_24625.
  8-Amino-7-(carboxyamino)nonanoate <=> Dethiobiotin. 8-Amino-7-(carboxyamino)nonanoate + ATP <=> Dethiobiotin + ADP + Orthophosphate (R12934, EC 6.3.3.3). Catalysed by dethiobiotin synthetase: CFH99_17485.
  L-Histidine <=> Hercynine. L-Histidine + 3 S-Adenosyl-L-methionine + H+ <=> Hercynine + 3 S-Adenosyl-L-homocysteine (R01169, EC 2.1.1.44). Catalysed by L-histidine Nalpha-methyltransferase: egtD (CFH99_00195).
  GDP-mannose <=> GDP-4-dehydro-6-deoxy-D-mannose. GDP-mannose <=> GDP-4-dehydro-6-deoxy-D-mannose + H2O (R00888, EC 4.2.1.47). Catalysed by GDPmannose 4,6-dehydratase: CFH99_20670, gmd (CFH99_20700).
  1D-myo-Inositol 3-phosphate <=> myo-Inositol. 1D-myo-Inositol 3-phosphate + H2O <=> myo-Inositol + Orthophosphate (R01187, EC 3.1.3.25). Catalysed by myo-inositol-1(or 4)-monophosphatase: CFH99_11280.
  Agmatine <=> Putrescine. Agmatine + H2O <=> Putrescine + Urea (R01157, EC 3.5.3.11). Catalysed by agmatinase: speB (CFH99_16605).
  1-Acyl-sn-glycerol 3-phosphate <=> Phosphatidate. Phosphatidate + CoA <=> 1-Acyl-sn-glycerol 3-phosphate + Acyl-CoA (R02241, EC 2.3.1.51). Catalysed by 1-acyl-sn-glycerol-3-phosphate acyltransferase: CFH99_10485, CFH99_12005, CFH99_14865, CFH99_15155.
  1,2-Diacyl-sn-glycerol <=> Triacylglycerol. Triacylglycerol + CoA <=> 1,2-Diacyl-sn-glycerol + Acyl-CoA (R02251, EC 2.3.1.20). Catalysed by wax synthase / diacylglycerol O-acyltransferase: CFH99_01515, CFH99_05870, CFH99_08655, CFH99_09500, CFH99_11665.
  2,5-Dioxopentanoate <=> 2-Oxoglutarate. 2,5-Dioxopentanoate + NADP+ + H2O <=> 2-Oxoglutarate + NADPH + H+ (R00264, EC 1.2.1.3). Catalysed by aldehyde dehydrogenase (NAD+): CFH99_01505, CFH99_04160, CFH99_18795, CFH99_19310, CFH99_24625.
  dTDP-4-oxo-6-deoxy-D-glucose <=> dTDP-4-amino-4,6-dideoxy-D-galactose. dTDP-4-amino-4,6-dideoxy-D-galactose + 2-Oxoglutarate <=> dTDP-4-oxo-6-deoxy-D-glucose + L-Glutamate (R04438, EC 2.6.1.59). Catalysed by dTDP-4-amino-4,6-dideoxygalactose transaminase: CFH99_18490.
  Prephenate <=> 3-(4-Hydroxyphenyl)pyruvate. Prephenate + NAD+ <=> 3-(4-Hydroxyphenyl)pyruvate + CO2 + NADH + H+ (R01728, EC 1.3.1.12). Catalysed by prephenate dehydrogenase: CFH99_11995.
  Benzyl alcohol <=> Benzaldehyde. Benzyl alcohol + NAD+ <=> Benzaldehyde + NADH + H+ (R01763, EC 1.1.1.90). Catalysed by aryl-alcohol dehydrogenase: CFH99_10285.
  Phosphatidate <=> CDP-diacylglycerol. CTP + Phosphatidate <=> Diphosphate + CDP-diacylglycerol (R01799, EC 2.7.7.41). Catalysed by phosphatidate cytidylyltransferase: CFH99_16945.
  L-Arogenate <=> L-Phenylalanine. L-Arogenate <=> L-Phenylalanine + H2O + CO2 (R00691, EC 4.2.1.51). Catalysed by prephenate dehydratase: CFH99_23240.
  L-Glutamate 5-semialdehyde <=> L-Glutamate. L-Glutamate 5-semialdehyde + NADP+ + H2O <=> L-Glutamate + NADPH + H+ (R13148, EC 1.2.1.88). Catalysed by 1-pyrroline-5-carboxylate dehydrogenase: pruA (CFH99_09075).
  UDP-2-acetamido-4-amino-2,4,6-trideoxy-D-galactose <=> UDP-yelosamine. ATP + UDP-2-acetamido-4-amino-2,4,6-trideoxy-D-galactose + 2-Oxoglutarate <=> ADP + Orthophosphate + UDP-yelosamine (R13401, EC 6.3.2.65). Catalysed by UDP-2-acetamido-4-amino-2,4,6-trideoxy-alpha-D-galactose:2-oxoglutarate ligase: CFH99_19655.
  Sphingosine 1-phosphate <=> Ethanolamine phosphate. Sphingosine 1-phosphate <=> Ethanolamine phosphate + Hexadecenal (R06516, EC 4.1.2.27). Catalysed by sphinganine-1-phosphate aldolase: CFH99_06165.
  Betaine aldehyde <=> Betaine. Betaine aldehyde + NAD+ + H2O <=> Betaine + NADH + 2 H+ (R02565, EC 1.2.1.8). Catalysed by betaine-aldehyde dehydrogenase: CFH99_14825.
  Betaine aldehyde <=> Betaine. Betaine aldehyde + NADP+ + H2O <=> Betaine + NADPH + 2 H+ (R02566, EC 1.2.1.8). Catalysed by betaine-aldehyde dehydrogenase: CFH99_14825.
  UDP-N-acetyl-alpha-D-glucosamine <=> UDP-N-acetyl-D-mannosamine (R00420, EC 5.1.3.14). Catalysed by UDP-N-acetylglucosamine 2-epimerase (non-hydrolysing): CFH99_00925.
  Hexadecanoic acid <=> Palmitoyl-CoA. ATP + Hexadecanoic acid + CoA <=> AMP + Palmitoyl-CoA + Diphosphate (R01280, EC 6.2.1.3). Catalysed by long-chain-fatty-acid---CoA ligase: CFH99_03185, CFH99_05625, CFH99_09300, CFH99_10445, CFH99_11200, CFH99_16460, CFH99_21060.
  Ubiquinone + NADH + H+ => Ubiquinol + NAD+. Ubiquinone + NADH + H+ + 4 H+ <=> Ubiquinol + NAD+ + 4 H+ (R11945, EC 7.1.1.2). Catalysed by NADH-quinone oxidoreductase subunit A: CFH99_03385; NADH-quinone oxidoreductase subunit B: CFH99_03390; NADH-quinone oxidoreductase subunit C: CFH99_03395; NADH-quinone oxidoreductase subunit D: CFH99_03400; NADH-quinone oxidoreductase subunit E: CFH99_03405; NADH-quinone oxidoreductase subunit F: CFH99_03410; NADH-quinone oxidoreductase subunit G: CFH99_03415; NADH-quinone oxidoreductase subunit H: CFH99_03420; NADH-quinone oxidoreductase subunit I: CFH99_03425; NADH-quinone oxidoreductase subunit J: CFH99_03430; NADH-quinone oxidoreductase subunit K: CFH99_03435; NADH-quinone oxidoreductase subunit L: CFH99_03440; NADH-quinone oxidoreductase subunit M: CFH99_03445; NADH-quinone oxidoreductase subunit N: CFH99_03450.
  D-Ribose 5-phosphate <=> 5-Phospho-alpha-D-ribose 1-diphosphate. ATP + D-Ribose 5-phosphate <=> AMP + 5-Phospho-alpha-D-ribose 1-diphosphate (R01049, EC 2.7.6.1). Catalysed by ribose-phosphate pyrophosphokinase: CFH99_20240.
  Anthranilate <=> Catechol. Anthranilate + Oxygen + NADH + H+ <=> Catechol + Ammonia + CO2 + NAD+ (R00823, EC 1.14.12.1). Catalysed by anthranilate 1,2-dioxygenase ferredoxin component: CFH99_00815.
  Anthranilate <=> Catechol. Anthranilate + Oxygen + NADPH + H+ <=> Catechol + Ammonia + CO2 + NADP+ (R00825, EC 1.14.12.1). Catalysed by anthranilate 1,2-dioxygenase ferredoxin component: CFH99_00815.
  D-Ribose 5-phosphate + D-Glyceraldehyde 3-phosphate + L-Glutamine <=> Pyridoxal phosphate. D-Ribose 5-phosphate + D-Glyceraldehyde 3-phosphate + L-Glutamine <=> Pyridoxal phosphate + L-Glutamate + 3 H2O + Orthophosphate (R10089, EC 4.3.3.6). Catalysed by pyridoxal 5'-phosphate synthase pdxS subunit: CFH99_02180, CFH99_14035; pyridoxal 5'-phosphate synthase pdxT subunit: CFH99_13990.
  2-Oxoadipate <=> Glutaryl-CoA. 2-Oxoadipate + CoA + NAD+ <=> Glutaryl-CoA + CO2 + NADH + H+ (R01933, EC 1.2.1.-). Catalysed by dihydrolipoyl dehydrogenase: lpdA.
  3-Dehydroshikimate <=> 3,4-Dihydroxybenzoate. 3-Dehydroshikimate <=> 3,4-Dihydroxybenzoate + H2O (R01627, EC 4.2.1.118). Catalysed by 3-dehydroshikimate dehydratase: CFH99_04010.
  Cadaverine <=> N-Hydroxycadaverine. Cadaverine + FADH2 + Oxygen <=> N-Hydroxycadaverine + FAD + H2O (R13598, EC 1.14.13.-). Catalysed by putrescine/cadaverine/1,3-diaminopropane N-hydroxylase: CFH99_01790.
  Malonyl-[acyl-carrier protein] + Hexadecanoyl-[acp] <=> 3-Oxostearoyl-[acp]. Hexadecanoyl-[acp] + Malonyl-[acyl-carrier protein] <=> 3-Oxostearoyl-[acp] + Acyl-carrier protein + CO2 (R07762, EC 2.3.1.179). Catalysed by 3-oxoacyl-[acyl-carrier-protein] synthase II: fabF.
  3-Oxostearoyl-[acp] <=> (3R)-3-Hydroxyoctadecanoyl-[acyl-carrier protein]. 3-Oxostearoyl-[acp] + NADPH + H+ <=> (3R)-3-Hydroxyoctadecanoyl-[acyl-carrier protein] + NADP+ (R07763, EC 1.1.1.100). Catalysed by 3-oxoacyl-[acyl-carrier protein] reductase: CFH99_02160, CFH99_02995, CFH99_04315, CFH99_07450, CFH99_11445, CFH99_12930, CFH99_12965, CFH99_20675.
  Octanoic acid <=> [Lipoyl-carrier protein E2]-N6-octanoyl-L-lysine. ATP + Octanoic acid + Lipoyl-carrier protein E2 <=> [Lipoyl-carrier protein E2]-N6-octanoyl-L-lysine + AMP + Diphosphate (R12429, EC 6.3.1.20). Catalysed by lipoate---protein ligase: CFH99_23675.
  Retinol <=> Retinal. Retinol + NAD+ <=> Retinal + NADH + H+ (R02124, EC 1.1.1.1). Catalysed by S-(hydroxymethyl)glutathione dehydrogenase / alcohol dehydrogenase: CFH99_04465, CFH99_04640, CFH99_22470; alcohol dehydrogenase, propanol-preferring: CFH99_02105, CFH99_02150, CFH99_15215.
  CoA <=> Acyl-carrier protein. CoA + Apo-[acyl-carrier protein] <=> Adenosine 3',5'-bisphosphate + Acyl-carrier protein (R01625, EC 2.7.8.7, 2.7.8.-). Catalysed by holo-[acyl-carrier protein] synthase: CFH99_19525; 4'-phosphopantetheinyl transferase: CFH99_04180.
  Acetoacetyl-CoA <=> Acetoacetate. Succinyl-CoA + Acetoacetate <=> Succinate + Acetoacetyl-CoA (R00410, EC 2.8.3.5). Catalysed by 3-oxoacid CoA-transferase subunit A: CFH99_02430; 3-oxoacid CoA-transferase subunit B: CFH99_02425.
